Streptomycin biosynthesis - Burkholderia pseudomallei NAU35A-3
KEGG pathway bpsa00521
Organism: Burkholderia pseudomallei NAU35A-3 (Prokaryotes > Bacteria > Betaproteobacteria > Burkholderia)
Derived from the reference map by orthology, which does not show that the pathway is active here.
Class: Metabolism > Biosynthesis of other secondary metabolites

Streptomycin is an aminocyclitol-aminoglycoside antibiotic produced by Streptomyces griseus. Streptomycin consists of aminocyclitol (streptidine), 6-deoxyhexose (streptose), and N-methyl-L-glucosamine moieties, which are formed by independent biosynthetic pathways. All of the moieties are derived from D-glucose. The streptidine moiety is synthesized via myo-inositol, which is then oxidized at C-1 and transaminated to give scyllo-inosamine. After phosphorylation, the compound is transamidinated by arginine. The same procedure is repeated at the C-3 position. The streptose moiety is made from D-glucose via a dTDP-glucose pathway. The exact biosynthetic route for the N-methyl-L-glucosamine moiety is unknown, though the biosynthetic gene cluster have been proposed.

[dTDP-L-Rha biosynthesis, Glc-1P => dTDP-L-Rha (module M00793, complete in this genome)]
(1) D-Glucose 1-phosphate => dTDP-glucose. dTTP + D-Glucose 1-phosphate <=> Diphosphate + dTDP-glucose (R02328, EC 2.7.7.24). Catalysed by glucose-1-phosphate thymidylyltransferase: rfbA (BBU_2879).
(2) dTDP-glucose => dTDP-4-oxo-6-deoxy-D-glucose. dTDP-glucose <=> dTDP-4-oxo-6-deoxy-D-glucose + H2O (R06513, EC 4.2.1.46). Catalysed by dTDP-glucose 4,6-dehydratase: rfbB (BBU_2878).
(3) dTDP-4-oxo-6-deoxy-D-glucose <=> dTDP-4-dehydro-beta-L-rhamnose (R06514, EC 5.1.3.13). Catalysed by dTDP-4-dehydrorhamnose 3,5-epimerase: rfbC (BBU_2880).
(4) dTDP-4-dehydro-beta-L-rhamnose => dTDP-L-rhamnose. dTDP-L-rhamnose + NADP+ <=> dTDP-4-dehydro-beta-L-rhamnose + NADPH + H+ (R02777, EC 1.1.1.133). Catalysed by dTDP-4-dehydrorhamnose reductase: rfbD (BBU_2881).

[Further reactions]
* D-Glucose 1-phosphate <=> D-Glucose 6-phosphate (R08639, EC 5.4.2.2). Catalysed by phosphomannomutase / phosphoglucomutase: BBU_2898.
* 1D-myo-Inositol 3-phosphate => myo-Inositol. 1D-myo-Inositol 3-phosphate + H2O <=> myo-Inositol + Orthophosphate (R01187, EC 3.1.3.25). Catalysed by myo-inositol-1(or 4)-monophosphatase: BBU_3313.
* myo-Inositol => 2,4,6/3,5-Pentahydroxycyclohexanone. myo-Inositol + NAD+ <=> 2,4,6/3,5-Pentahydroxycyclohexanone + NADH + H+ (R01183, EC 1.1.1.18). Catalysed by myo-inositol 2-dehydrogenase / D-chiro-inositol 1-dehydrogenase: BBU_694, idhA (BBU_695).
* D-Glucose => D-Glucose 6-phosphate. ATP + D-Glucose <=> ADP + D-Glucose 6-phosphate (R00299, EC 2.7.1.2). Catalysed by glucokinase: glk (BBU_2952).

[Compounds on the reference map, across all species]
D-Glucose; D-Glucose 6-phosphate; D-Glucose 1-phosphate; myo-Inositol; Streptomycin; dTDP-4-dehydro-beta-L-rhamnose; 2,4,6/3,5-Pentahydroxycyclohexanone; dTDP-glucose; Streptidine 6-phosphate; Streptomycin 6-phosphate; 1-Amino-1-deoxy-scyllo-inositol; Dihydrostreptomycin 6-phosphate; 1-Amino-1-deoxy-scyllo-inositol 4-phosphate; 1-Guanidino-1-deoxy-scyllo-inositol 4-phosphate; 1D-1-Guanidino-3-amino-1,3-dideoxy-scyllo-inositol; dTDP-L-rhamnose; dTDP-L-dihydrostreptose; 1D-myo-Inositol 3-phosphate; 1-Guanidino-1-deoxy-scyllo-inositol; 1D-1-Guanidino-1-deoxy-3-dehydro-scyllo-inositol; O-(1->4)-alpha-L-Dihydrostreptosyl-streptidine 6-phosphate; NDP-N-methyl-L-glucosamine; N1-Amidinostreptamine 6-phosphate; dTDP-4-oxo-6-deoxy-D-glucose

[Modules complete in this genome]
* dTDP-L-Rha biosynthesis, Glc-1P => dTDP-L-Rha (M00793)

[Related pathways]
* Polyketide sugar unit biosynthesis
